One subsystem of Results_151012_glucose_0.25_iMM904_NADcorrected_1127_FTHFLm_YPD (tlawrence3/Tasmanian-Devil), a genome-scale metabolic model of Saccharomyces cerevisiae S288C: 6 reactions and 3 genes.
The model file names no subsystems; reactions are grouped by the subsystem or pathway that their identifiers have in BiGG, VMH, KEGG or MetaCyc, so a group may be only a fragment of its pathway.

- ATP + L_Homoserine -> ADP + H + O Phospho L homoserine in the cytosol. Homoserine kinase (EC 2.7.1.39), encoded by THR1.
- H2O + O Phospho L homoserine -> Phosphate + L_Threonine in the cytosol. Threonine synthase (EC 4.2.3.1), encoded by THR4.
- 2 Hydroxybutane 1 2 4 tricarboxylate <-> But 1 ene 1 2 4 tricarboxylate + H2O in the mitochondrion. 2 methylcitrate dehydratase  mitochondrial, no gene assigned.
- H + Oxaloglutarate <-> 2_Oxoadipate + CO2 in the mitochondrion. Non enzymatic reaction (EC 1.1.1.286, 1.1.1.87), no gene assigned.
- L_Threonine -> 2_Oxobutanoate + Ammonium in the mitochondrion. L threonine deaminase  mitochondrial (EC 4.3.1.19), encoded by ILV1.
- 2_Oxobutanoate + Coenzyme_A + NAD+ -> CO2 + Nicotinamide adenine dinucleotide reduced + Propanoyl_CoA in the mitochondrion. 2 Oxobutanoate dehydrogenase, no gene assigned.

Genes: THR1, ILV1, THR4

Subsystem: Threonine and Lysine Metabolism